Galactose metabolism in an organism or community that the file does not name
Subsystem of Leaf220 (apachecolab/GEM-Generation-Pipeline), a genome-scale metabolic model of an organism or community that the file does not name. It holds 7 reactions and 6 genes.

- D-Galactose 6-phosphate <=> D-Tagatose 6-phosphate in the cytosol. Galactose-6-phosphate isomerase, no gene assigned.
- Galactitol 1-phosphate + Nicotinamide adenine dinucleotide <=> H+ + Nicotinamide adenine dinucleotide - reduced + D-Tagatose 6-phosphate in the cytosol. Galactitol-1-phosphate dehydrogenase (EC 1.1.1.251), no gene assigned.
- D-Galactonate => 2-Dehydro-3-deoxy-D-galactonate + H_2O in the cytosol. Galactonate dehydratase (EC 4.2.1.140, 4.2.1.6), encoded by WP_055839721.1.
- 2-Dehydro-3-deoxy-D-galactonate + ATP => 2-Dehydro-3-deoxy-D-galactonate 6-phosphate + ADP + H+ in the cytosol. 2-dehydro-3-deoxygalactonokinase (EC 2.7.1.178, 2.7.1.58), no gene assigned.
- 2-Dehydro-3-deoxy-D-galactonate 6-phosphate <=> Glyceraldehyde 3-phosphate + Pyruvate in the cytosol. 2-dehydro-3-deoxy-6-phosphogalactonate aldolase (EC 4.1.2.21, 4.1.2.55), no gene assigned.
- D-Glucose 1-phosphate + H+ + UTP => Diphosphate + UDPglucose in the cytosol. UTP-glucose-1-phosphate uridylyltransferase (irreversible) (EC 2.7.7.64, 2.7.7.9), encoded by WP_055833508.1.
- UDPglucose <=> UDPgalactose in the cytosol. UDPglucose 4-epimerase (EC 5.1.3.2), encoded by WP_055833717.1 or WP_055834627.1 or WP_055834750.1 or WP_055840226.1.